One subsystem of AGORA2 Lactobacillus delbrueckii subsp bulgaricus ATCC 11842, a genome-scale metabolic model of Lactobacillus delbrueckii subsp bulgaricus ATCC 11842, version 2.01: 6 reactions and 2 genes.
Reactions are grouped by the subsystem they have in other AGORA2 strains.

reaction | equation | compartment | EC | gene rule | PMID
Isoleucine Transaminase | 2-Oxoglutarate + L-isoleucine <-> 3-methyl-2-oxopentanoate + L-glutamate | cytoplasm | 2.6.1.42 | 390333.7.1166_18.peg | -
2-oxoisovalerate dehydrogenase (acylating; 3-methyl-2-oxopentanoate) | 3-methyl-2-oxopentanoate + CoA + NAD+ -> 2-methylbutanoyl-CoA(4-) + CO2 + NADH | cytoplasm | 1.2.1.25 | - | -
Leucine Transaminase | 2-Oxoglutarate + L-leucine <-> 4-methyl-2-oxopentanoate + L-glutamate | cytoplasm | 2.6.1.42, 2.6.1.6, 2.6.1.67 | 390333.7.1166_18.peg | -
2-oxoisovalerate dehydrogenase (acylating; 4-methyl-2-oxopentaoate) | 4-methyl-2-oxopentanoate + CoA + NAD+ <-> CO2 + Isovaleryl-CoA + NADH | cytoplasm | 1.2.1.25 | - | -
Valine Transaminase | 2-Oxoglutarate + L-valine <-> 3-methyl-2-oxobutanoate + L-glutamate | cytoplasm | 2.6.1.42, 2.6.1.6 | 390333.7.1166_18.peg | -
2-Methylacetyl-CoA thiolase | 2-methylacetoacetyl-CoA(4-) + CoA -> Acetyl-CoA + Propanoyl-CoA | cytoplasm | 2.3.1.16 | 390333.10.peg.824 | -

Subsystem: Valine, leucine, and isoleucine metabolism